mbry_add_c0_from_modelseed (xinlia/BuildGEM): Phenylalanine metabolism
Organism: Methylocystis bryophila
9 reactions and 12 genes.
The model file names no subsystems; reactions are grouped by the subsystem or pathway that their identifiers have in BiGG, VMH, KEGG or MetaCyc, so a group may be only a fragment of its pathway.

1. L-phenylalanine carboxy-lyase (phenylethylamine-forming), EC 4.1.1.28, 4.1.1.53
   L-Phenylalanine + H+ → Phenethylamine + CO2  (cytosol)
   Genes: B1812_02640

2. Phenethylamine:oxygen oxidoreductase (deaminating), EC 1.4.3.21, 1.4.3.4, 1.4.3.6
   H2O + O2 + Phenethylamine ⇌ alpha-Tolualdehyde + NH3 + H2O2  (cytosol)
   Genes: B1812_02235 or B1812_08060

3. L-Phenylalanine:2-oxoglutarate aminotransferase, EC 2.6.1.1, 2.6.1.5, 2.6.1.57
   2-Oxoglutarate + L-Phenylalanine ⇌ L-Glutamate + Phenylpyruvate  (cytosol)
   Genes: B1812_17075

4. Phenylpyruvate:oxygen oxidoreductase (hydroxylating,decarboxylating), EC 1.13.11.27
   Phenylpyruvate + O2 → 2-Hydroxyphenylacetate + CO2  (cytosol)
   Genes: B1812_16355

5. L-Phenylalanine,tetrahydrobiopterin:oxygen oxidoreductase (4-hydroxylating), EC 1.14.16.1
   Tetrahydrobiopterin + O2 + L-Phenylalanine → Dihydrobiopterin + H2O + L-Tyrosine  (cytosol)
   Genes: B1812_16370

6. L-Phenylalanine:oxygen 2-oxidoreductase (decarboxylating), EC 1.11.1.21, 1.11.1.7, 1.13.12.9
   O2 + L-Phenylalanine → H2O + CO2 + 2-Phenylacetamide  (cytosol)
   Genes: B1812_08190

7. 2-phenylacetamide amidohydrolase, EC 3.5.1.4
   2-Phenylacetamide + H2O + H+ → PACT + NH3  (cytosol)
   Genes: B1812_17615

8. (3S)-3-hydroxyacyl-CoA hydro-lyase, EC 4.2.1.17
   5-Carboxy-2-pentenoyl-CoA + H2O → (3S)-3-Hydroxyadipyl-CoA  (cytosol)
   Genes: B1812_05275 or B1812_16410

9. (S)-3-hydroxyacyl-CoA:NAD+ oxidoreductase, EC 1.1.1.157, 1.1.1.35
   NAD + (3S)-3-Hydroxyadipyl-CoA → 3-Oxoadipyl-CoA + NADH + H+  (cytosol)
   Genes: B1812_04170 or B1812_19425

Genes: B1812_02640, B1812_02235, B1812_08060, B1812_16355, B1812_17075, B1812_17615, B1812_16370, B1812_08190, B1812_05275, B1812_16410, B1812_04170, B1812_19425